AGORA2 Klebsiella pneumoniae subsp pneumoniae WGLW1: Biotin metabolism
Organism: Klebsiella pneumoniae subsp pneumoniae WGLW1
9 reactions and 18 genes.
Reactions are grouped by the subsystem they have in other AGORA2 strains.

- L-alanine + H+ + Pimeloyl-CoA <-> 8-Amino-7-oxononanoate + CO2 + CoA in the cytoplasm. 8-amino-7-oxononanoate synthase (EC 2.3.1.47), encoded by WP_004176804.1 or HMPREF1305_RS08685.
- 8-Amino-7-oxononanoate + S-Adenosyl-L-methionine <-> S-Adenosyl-4-methylthio-2-oxobutanoate + 7,8-Diaminononanoate in the cytoplasm. adenosylmethionine-8-amino-7-oxononanoate transaminase (EC 2.6.1.62), encoded by HMPREF1305_RS08675.
- ATP + CO2 + 7,8-Diaminononanoate -> ADP + Dethiobiotin + 3 H+ + phosphate in the cytoplasm. dethiobiotin synthase (EC 6.3.3.3), encoded by HMPREF1305_RS08695 or HMPREF1305_RS12025.
- S-Adenosyl-L-methionine + Dethiobiotin + Sulfur -> Biotin + 5-Deoxyadenosine + H+ + L-methionine in the cytoplasm. Biotin synthase (EC 2.8.1.6), encoded by HMPREF1305_RS08680 or WP_002895580.1.
- Biotin amide + H2O <-> Biotin + Ammonium in the cytoplasm. Biotin-amide amidohydrolase, encoded by WP_004177969.1 or HMPREF1305_RS01220 or HMPREF1305_RS12860.
- d-biotin d-sulfoxide + H+ + NADH -> Biotin + H2O + NAD+ in the cytoplasm. Biotin sulfoxide reductase (EC 1.-.-.-), encoded by HMPREF1305_RS24375 or WP_004173934.1 or WP_004176890.1 or HMPREF1305_RS07910.
- d-biotin d-sulfoxide + H+ + NADPH -> Biotin + H2O + NADP+ in the cytoplasm. Biotin sulfoxide reductase (EC 1.-.-.-), encoded by HMPREF1305_RS07910 or HMPREF1305_RS24375 or WP_004176890.1 or WP_004173934.1.
- Holocarboxylase (biotin covalent bound to Lys residue of apoC) + ATP + Bicarbonate -> ADP + Carboxybiotin-carboxyl-carrier protein + H+ + phosphate in the cytoplasm. biotin-carboxyl-carrier-protein:carbon-dioxide ligase (ADP-forming), encoded by (HMPREF1305_RS23170 and unknown gene and HMPREF1305_RS23175 and HMPREF1305_RS01695) or WP_004143002.1.
- Biocytin + H2O -> Biotin + L-lysine in the cytoplasm. Biotinidase (Biotin) (EC 3.5.1.12), encoded by WP_004177969.1 or HMPREF1305_RS01220 or HMPREF1305_RS12860.